Path2Models BMID000000142305: Lipopolysaccharide biosynthesis
Organism: [Eubacterium] cylindroides T2-87
2 reactions and 1 gene.
The model assigns no subsystems; reactions are grouped by the KEGG pathway of their KEGG reaction, so a group may be only a fragment of its pathway. Arrows are two-way because the pipeline did not curate directions.

1. D-glycero-beta-D-manno-heptose 1,7-bisphosphate 7-phosphohydrolase (MNXR2786_i), EC 3.1.3.82
   D-glycero-beta-D-manno-heptose 1,7-bisphosphate + H2O <=> D-glycero-beta-D-manno-heptose 1-phosphate + phosphate  (intracellular)
   Genes: EC1_11980

2. D-glycero-alpha-D-manno-heptose 1,7-bisphosphate 7-phosphohydrolase (MNXR9056_i), EC 3.1.3.83
   H2O + D-glycero-alpha-D-manno-heptose 1,7-bisphosphate <=> D-glycero-alpha-D-manno-heptose 1-phosphate + phosphate  (intracellular)
   Genes: EC1_11980